One subsystem of iML1515_plus_SACA (klamt-lab/SACA_calculations), a genome-scale metabolic model of Escherichia coli str. K-12 substr. MG1655: 232 reactions and 196 genes.
The model file names no subsystems; reactions are grouped by the subsystem or pathway that their identifiers have in BiGG, VMH, KEGG or MetaCyc, so a group may be only a fragment of its pathway.

1. Phosphopentomutase, EC 5.4.2.7, 5.4.2.2
   Alpha-D-Ribose 1-phosphate <=> Alpha-D-Ribose 5-phosphate  (cytosol)
   Genes: deoB

2. Ribose 5-phosphate phosphatase
   H2O + Alpha-D-Ribose 5-phosphate => Phosphate + D-Ribose  (cytosol)
   Genes: yidA

3. Ribokinase, EC 2.7.1.15
   ATP + D-Ribose => ADP + H+ + Alpha-D-Ribose 5-phosphate  (cytosol)
   Genes: rbsK

4. Arabinose-5-phosphate isomerase, EC 5.3.1.13
   D-Ribulose 5-phosphate <=> D-Arabinose 5-phosphate  (cytosol)
   Genes: gutQ

5. L-rhamnose isomerase, EC 5.3.1.14
   L-Rhamnose <=> L-Rhamnulose  (cytosol)
   Genes: rhaA

6. Rhamnulokinase, EC 2.7.1.5
   ATP + L-Rhamnulose => ADP + H+ + L-Rhamnulose 1-phosphate  (cytosol)
   Genes: rhaB

7. Rhamnulose-1-phosphate aldolase, EC 4.1.2.19
   L-Rhamnulose 1-phosphate <=> Dihydroxyacetone phosphate + L-Lactaldehyde  (cytosol)
   Genes: rhaD

8. Tagatose-bisphosphate aldolase, EC 4.1.2.40
   D-Tagatose 1,6-biphosphate <=> Dihydroxyacetone phosphate + Glyceraldehyde 3-phosphate  (cytosol)
   Genes: gatZ and gatY

9. Glycerol-3-phosphate dehydrogenase (NADP), EC 1.1.1.94
   Glycerol 3-phosphate + NADP+ <=> Dihydroxyacetone phosphate + H+ + NADPH  (cytosol)
   Genes: gpsA

10. L-fuculose 1-phosphate aldolase, EC 4.1.2.17
   L-Fuculose 1-phosphate <=> Dihydroxyacetone phosphate + L-Lactaldehyde  (cytosol)
   Genes: fucA

11. Alkaline phosphatase, EC 3.1.3.2, 3.1.3.1
   Dihydroxyacetone phosphate + H2O => Dihydroxyacetone + Phosphate  (cytosol)
   Genes: yqaB

12. Dihydroxyacetone phosphotransferase, EC 2.7.1.121
   Dihydroxyacetone + Phosphoenolpyruvate => Dihydroxyacetone phosphate + Pyruvate  (cytosol)
   Genes: dhaK and dhaM and ptsI and ptsH and dhaL

13. 2-dehydro-3-deoxy-6-phosphogalactonate aldolase, EC 4.1.2.21, 4.1.2.55
   2-Dehydro-3-deoxy-D-galactonate 6-phosphate <=> Glyceraldehyde 3-phosphate + Pyruvate  (cytosol)
   Genes: dgoA

14. Glyceraldehyde-3-phosphate phosphatase
   Glyceraldehyde 3-phosphate + H2O => D-Glyceraldehyde + Phosphate  (cytosol)
   Genes: hxpB

15. Alcohol dehydrogenase (glycerol), EC 1.1.1.72, 1.1.1.21
   D-Glyceraldehyde + H+ + NADH <=> Glycerol + NAD+  (cytosol)
   Genes: adhE

16. Glycerol kinase, EC 2.7.1.30
   ATP + Glycerol => ADP + Glycerol 3-phosphate + H+  (cytosol)
   Genes: glpK

17. Glycerol-3-phosphatase, EC 3.1.3.2, 3.1.3.21
   Glycerol 3-phosphate + H2O => Glycerol + Phosphate  (cytosol)
   Genes: umpH

18. Glycerol dehydrogenase, EC 1.1.1.6
   Glycerol + NAD+ => Dihydroxyacetone + H+ + NADH  (cytosol)
   Genes: gldA

19. Methylisocitrate lyase, EC 4.1.3.30
   Methylisocitrate <=> Pyruvate + Succinate  (cytosol)
   Genes: prpB

20. 2-dehydro-3-deoxy-D-arabinonate Aldolase
   2-dehydro-3-deoxy-D-arabinonate <=> Glycolaldehyde + Pyruvate  (cytosol)
   Genes: yagE

21. 2-keto-3-deoxy-L-rhamnonate aldolase
   2-dehydro-3-deoxy-L-rhamnonate <=> L-Lactaldehyde + Pyruvate  (cytosol)
   Genes: yfaU

22. Lacaldehyde reductase (S-propane-1,2-diol forming), EC 1.1.1.77
   H+ + L-Lactaldehyde + NADH <=> (S)-Propane-1,2-diol + NAD+  (cytosol)
   Genes: fucO

23. Lactaldehyde dehydrogenase, EC 1.2.1.22
   H2O + L-Lactaldehyde + NAD+ => 2 H+ + L-Lactate + NADH  (cytosol)
   Genes: aldA

24. Lacaldehyde reductase (S-propane-1,2-diol forming)
   H+ + L-Lactaldehyde + NADPH => (S)-Propane-1,2-diol + NADP+  (cytosol)
   Genes: yahK

25. Propanoyl-CoA: succinate CoA-transferase, EC 2.8.3.1
   Propanoyl-CoA + Succinate => Propionate (n-C3:0) + Succinyl-CoA  (cytosol)
   Genes: scpC

26. Acetate-CoA ligase (ADP-forming), EC 6.2.1.13
   ATP + CoA + Propionate (n-C3:0) => ADP + Phosphate + Propanoyl-CoA  (cytosol)
   Genes: prpE

27. Phosphate acetyltransferase, EC 2.3.1.8, 2.3.1.222
   Phosphate + Propanoyl-CoA => CoA + Propanoyl phosphate  (cytosol)
   Genes: pta

28. Propionate kinase, EC 2.7.2.15
   ADP + Propanoyl phosphate <=> ATP + Propionate (n-C3:0)  (cytosol)
   Genes: tdcD

29. 2-methylcitrate synthase, EC 2.3.3.5
   H2O + Oxaloacetate + Propanoyl-CoA => 2-Methylcitrate + CoA + H+  (cytosol)
   Genes: prpC

30. 2-methylcitrate dehydratase, EC 4.2.1.79
   2-Methylcitrate => Cis-2-Methylaconitate + H2O  (cytosol)
   Genes: prpD

31. 2-methylisocitrate dehydratase, EC 4.2.1.99
   Cis-2-Methylaconitate + H2O <=> Methylisocitrate  (cytosol)
   Genes: acnB

32. Propanoyl-CoA:NADP+ 2-oxidoreductase, EC 1.3.1.-, 1.3.1.84
   NADP+ + Propanoyl-CoA <=> H+ + NADPH + Propenoyl-CoA  (cytosol)
   Genes: yhdH

33. Methylmalonyl-CoA mutase
   Succinyl-CoA => (S)-Methylmalonyl-CoA  (cytosol)
   Genes: scpA

34. Methylmalonyl-CoA decarboxylase, EC 4.1.1.9, 4.1.1.41
   H+ + (S)-Methylmalonyl-CoA => CO2 + Propanoyl-CoA  (cytosol)
   Genes: scpB

35. L(+)-tartrate dehydratase, EC 4.2.1.32
   L-tartrate => H2O + Oxaloacetate  (cytosol)
   Genes: ttdB and ttdA

36. D-mannonate hydrolyase, EC 4.2.1.8
   D-Mannonate => 2-Dehydro-3-deoxy-D-gluconate + H2O  (cytosol)
   Genes: uxuA

37. 2-dehydro-3-deoxygluconokinase, EC 2.7.1.45, 2.7.1.178
   2-Dehydro-3-deoxy-D-gluconate + ATP => 2-Dehydro-3-deoxy-D-gluconate 6-phosphate + ADP + H+  (cytosol)
   Genes: kdgK

38. Altronate hydrolase, EC 4.2.1.7
   D-Altronate => 2-Dehydro-3-deoxy-D-gluconate + H2O  (cytosol)
   Genes: uxaA

39. Phosphomannomutase, EC 5.4.2.8
   D-Mannose 1-phosphate <=> D-Mannose 6-phosphate  (cytosol)
   Genes: cpsG

40. Mannose-6-phosphate isomerase, EC 5.3.1.8
   D-Mannose 6-phosphate <=> D-Fructose 6-phosphate  (cytosol)
   Genes: manA

41. Sorbitol-6-phosphate dehydrogenase, EC 1.1.1.140
   NAD+ + D-Sorbitol 6-phosphate <=> D-Fructose 6-phosphate + H+ + NADH  (cytosol)
   Genes: srlD

42. Mannitol-1-phosphate 5-dehydrogenase, EC 1.1.1.17
   D-Mannitol 1-phosphate + NAD+ <=> D-Fructose 6-phosphate + H+ + NADH  (cytosol)
   Genes: mtlD

43. D-fructose 6-phosphate phosphatase
   D-Fructose 6-phosphate + H2O => D-Fructose + Phosphate  (cytosol)
   Genes: yigL

44. Xylose isomerase, EC 5.3.1.5
   D-Glucose <=> D-Fructose  (cytosol)
   Genes: xylA

45. Hexokinase (D-fructose:ATP), EC 2.7.1.1, 2.7.1.4
   ATP + D-Fructose => ADP + D-Fructose 6-phosphate + H+  (cytosol)
   Genes: mak

46. Allulose 6-phosphate epimerase, EC 5.1.3.-
   Allulose 6-phosphate <=> D-Fructose 6-phosphate  (cytosol)
   Genes: alsE

47. Mannose 6-phosphate phosphatase
   H2O + D-Mannose 6-phosphate => D-Mannose + Phosphate  (cytosol)
   Genes: yigL

48. Hexokinase (D-mannose:ATP), EC 2.7.1.1, 2.7.1.7
   ATP + D-Mannose => ADP + H+ + D-Mannose 6-phosphate  (cytosol)

49. UDPglucose 4-epimerase, EC 5.1.3.2
   UDPglucose <=> UDPgalactose  (cytosol)
   Genes: galE

50. UDPglucose--hexose-1-phosphate uridylyltransferase, EC 2.7.7.12
   Alpha-D-Galactose 1-phosphate + UDPglucose <=> D-Glucose 1-phosphate + UDPgalactose  (cytosol)
   Genes: galT

51. Phosphoglucomutase, EC 5.4.2.2, 5.4.2.8, 5.4.2.5
   D-Glucose 1-phosphate <=> D-Glucose 6-phosphate  (cytosol)
   Genes: ycjU

52. Alpha,alpha-trehalose-phosphate synthase (UDP-forming), EC 2.4.1.15
   D-Glucose 6-phosphate + UDPglucose => H+ + Alpha,alpha'-Trehalose 6-phosphate + UDP  (cytosol)
   Genes: otsA

53. Trehalose-6-phosphate hydrolase, EC 3.2.1.93, 3.2.1.122
   H2O + Alpha,alpha'-Trehalose 6-phosphate => D-Glucose 6-phosphate + D-Glucose  (cytosol)
   Genes: treC

54. Fructoselysine phosphate deglycase
   Fructoselysine Phosphate + H2O <=> D-Glucose 6-phosphate + L-Lysine  (cytosol)
   Genes: frlB

55. D-glucose O-acetyltransferase, EC 2.3.1.79
   Acetyl-CoA + D-Glucose <=> 6-Acetyl-D-glucose + CoA  (cytosol)
   Genes: maa

56. Trehalose-phosphatase, EC 3.1.3.12
   H2O + Alpha,alpha'-Trehalose 6-phosphate => Phosphate + Trehalose  (cytosol)
   Genes: otsB

57. Alpha,alpha-trehalase, EC 3.2.1.28
   H2O + Trehalose => 2 D-Glucose  (cytosol)
   Genes: treF

58. Maltodextrin phosphorylase (maltoheptaose), EC 2.4.1.1
   Maltoheptaose + Phosphate <=> D-Glucose 1-phosphate + Maltohexaose  (cytosol)
   Genes: malP

59. Maltodextrin phosphorylase (maltohexaose), EC 2.4.1.1
   Maltohexaose + Phosphate <=> D-Glucose 1-phosphate + Maltopentaose  (cytosol)
   Genes: malP

60. Maltodextrin phosphorylase (maltopentaose), EC 2.4.1.1
   Maltopentaose + Phosphate <=> D-Glucose 1-phosphate + Maltotetraose  (cytosol)
   Genes: malP

61. Maltodextrin glucosidase (maltotetraose)
   H2O + Maltotetraose => D-Glucose + Maltotriose  (cytosol)
   Genes: malZ

62. Maltodextrin glucosidase (maltotriose), EC 3.2.1.20
   H2O + Maltotriose => D-Glucose + Maltose  (cytosol)
   Genes: malZ

63. Amylomaltase (maltopentaose), EC 2.4.1.25
   Maltose + Maltopentaose => D-Glucose + Maltohexaose  (cytosol)
   Genes: malQ

64. Maltodextrin glucosidase (maltohexaose), EC 3.2.1.20
   H2O + Maltohexaose => D-Glucose + Maltopentaose  (cytosol)
   Genes: malZ

65. Maltodextrin glucosidase (maltopentaose), EC 3.2.1.20, 3.2.1.74
   H2O + Maltopentaose => D-Glucose + Maltotetraose  (cytosol)
   Genes: malZ

66. Amylomaltase (maltotetraose), EC 2.4.1.25
   Maltose + Maltotetraose => D-Glucose + Maltopentaose  (cytosol)
   Genes: malQ

67. Amylomaltase (maltohexaose), EC 2.4.1.25
   Maltose + Maltohexaose => D-Glucose + Maltoheptaose  (cytosol)
   Genes: malQ

68. Maltodextrin glucosidase (maltoheptaose), EC 3.2.1.20
   H2O + Maltoheptaose => D-Glucose + Maltohexaose  (cytosol)
   Genes: malZ

69. Amylomaltase (maltotriose), EC 2.4.1.25
   Maltose + Maltotriose => D-Glucose + Maltotetraose  (cytosol)
   Genes: malQ

70. Maltose O-acetyltransferase, EC 2.3.1.79
   Acetyl-CoA + Maltose <=> Acetyl-maltose + CoA  (cytosol)
   Genes: maa

71. B-galactosidase, EC 3.2.1.23, 3.2.1.108
   H2O + Lactose => D-Galactose + D-Glucose  (cytosol)
   Genes: lacZ

72. Galactokinase, EC 2.7.1.6
   ATP + D-Galactose <=> ADP + Alpha-D-Galactose 1-phosphate + H+  (cytosol)
   Genes: galK

73. Xylose isomerase, EC 5.3.1.5
   D-Xylose <=> D-Xylulose  (cytosol)
   Genes: xylA

74. Xylulokinase, EC 2.7.1.17
   ATP + D-Xylulose => ADP + H+ + D-Xylulose 5-phosphate  (cytosol)
   Genes: xylB

75. L-ribulose-phosphate 4-epimerase, EC 5.1.3.4
   L-Ribulose 5-phosphate <=> D-Xylulose 5-phosphate  (cytosol)
   Genes: sgbE

76. Aldehyde dehydrogenase (butanal, NAD)
   Butanal + H2O + NAD+ => Butyrate (n-C4:0) + 2 H+ + NADH  (cytosol)

77. Acetyl-CoA:butyrate-CoA transferase, EC 2.8.3.8
   Acetyl-CoA + Butyrate (n-C4:0) => Acetate + Butanoyl-CoA  (cytosol)
   Genes: atoA and atoD

78. Cinnamate dioxygenase, EC 1.14.12.19
   Trans-Cinnamate + H+ + NADH + O2 => Cis-3-(3-carboxyethenyl)-3,5-cyclohexadiene-1,2-diol + NAD+  (cytosol)
   Genes: hcaD and hcaE and hcaC and hcaF

79. 2,3-dihydroxycinnamate dehydrogenase, EC 1.3.1.87
   Cis-3-(3-carboxyethenyl)-3,5-cyclohexadiene-1,2-diol + NAD+ => 2,3-dihydroxicinnamic acid + H+ + NADH  (cytosol)
   Genes: hcaB

80. 2,3-dihydroxycinnamate 1,2-dioxygenase, EC 1.13.11.16
   2,3-dihydroxicinnamic acid + O2 => H+ + 2-hydroxy-6-ketononatrienedioate  (cytosol)
   Genes: mhpB

81. 2-hydroxy-6-ketononotrienedioate hydrolase, EC 3.7.1.14
   H2O + 2-hydroxy-6-ketononatrienedioate => Fumarate + H+ + 2-Oxopent-4-enoate  (cytosol)
   Genes: mhpC

82. 2-oxopent-4-enoate hydratase, EC 4.2.1.80
   H2O + 2-Oxopent-4-enoate => 4-Hydroxy-2-oxopentanoate  (cytosol)
   Genes: mhpD

83. 4-hydroxy-2-oxopentanoate aldolase, EC 4.1.3.39, 4.1.2.n4
   4-Hydroxy-2-oxopentanoate => Acetaldehyde + Pyruvate  (cytosol)
   Genes: mhpE

84. Aldehyde dehydrogenase (acetaldehyde, NADP), EC 1.2.1.4, 1.2.1.-, 1.2.1.5
   Acetaldehyde + H2O + NADP+ => Acetate + 2 H+ + NADPH  (cytosol)
   Genes: ahr

85. Galactitol-1-phosphate dehydrogenase, EC 1.1.1.251
   Galactitol 1-phosphate + NAD+ <=> H+ + NADH + D-Tagatose 6-phosphate  (cytosol)
   Genes: gatD

86. Phosphofructokinase, EC 2.7.1.11, 2.7.1.144, 2.7.1.56
   ATP + D-Tagatose 6-phosphate => ADP + H+ + D-Tagatose 1,6-biphosphate  (cytosol)
   Genes: pfkA

87. Mannonate oxidoreductase, EC 1.1.1.57
   D-Mannonate + NAD+ <=> D-Fructuronate + H+ + NADH  (cytosol)
   Genes: uxuB

88. Glucuronate isomerase (D-glucuronate), EC 5.3.1.12
   D-Glucuronate <=> D-Fructuronate  (cytosol)
   Genes: uxaC

89. Tagaturonate reductase, EC 1.1.1.58
   D-Altronate + NAD+ <=> H+ + NADH + D-Tagaturonate  (cytosol)
   Genes: uxaB

90. Glucuronate isomerase (D-galacturonate), EC 5.3.1.12
   D-Galacturonate <=> D-Tagaturonate  (cytosol)
   Genes: uxaC

91. Phosphoglycolate phosphatase, EC 3.1.3.18
   2-Phosphoglycolate + H2O => Glycolate + Phosphate  (cytosol)
   Genes: gph

92. Glycolate oxidase
   Glycolate + Ubiquinone-8 => Glyoxylate + Ubiquinol-8  (cytosol)
   Genes: glcD and glcE and glcF

93. Glycolate oxidase
   Glycolate + Menaquinone 8 => Glyoxylate + Menaquinol 8  (cytosol)
   Genes: glcD and glcE and glcF

94. Glycolate oxidase
   2-Demethylmenaquinone 8 + Glycolate => 2-Demethylmenaquinol 8 + Glyoxylate  (cytosol)
   Genes: glcD and glcE and glcF

95. 2,5-diketo-D-gluconate reductase (NADPH), EC 1.1.1.215
   2,5-diketo-D-gluconate + H+ + NADPH => 5-Dehydro-D-gluconate + NADP+  (cytosol)
   Genes: ghrB

96. L-idonate 5-dehydrogenase, EC 1.1.1.264, 1.1.1.366
   5-Dehydro-D-gluconate + H+ + NADH <=> L-Idonate + NAD+  (cytosol)
   Genes: idnD

97. L-indonate 5-dehydrogenase (NADP), EC 1.1.1.264
   5-Dehydro-D-gluconate + H+ + NADPH => L-Idonate + NADP+  (cytosol)
   Genes: idnD

98. 5-dehydro-D-gluconate reductase, EC 1.1.1.69
   5-Dehydro-D-gluconate + H+ + NADPH => D-Gluconate + NADP+  (cytosol)
   Genes: idnO

99. Gluconokinase, EC 2.7.1.12
   ATP + D-Gluconate => 6-Phospho-D-gluconate + ADP + H+  (cytosol)
   Genes: idnK

100. Phosphogluconate phosphatase
   6-Phospho-D-gluconate + H2O => D-Gluconate + Phosphate  (cytosol)
   Genes: yqaB

101. 5-keto-D-gluconate 5-reductase
   D-Gluconate + NAD+ <=> 5-Dehydro-D-gluconate + H+ + NADH  (cytosol)
   Genes: idnO

102. Adenosine hydrolase, EC 3.2.2.8, 3.2.2.7, 3.2.2.1
   Adenosine + H2O => Adenine + D-Ribose  (cytosol)
   Genes: rihC

103. Fructose-1-phosphate kinase, EC 2.7.1.56
   ATP + D-Fructose 1-phosphate => ADP + D-Fructose 1,6-bisphosphate + H+  (cytosol)
   Genes: fruK

104. 2,3 dioxo-L-gulonate reductase, EC 1.1.1.130
   2,3-Dioxo-L-gulonate + H+ + NADH => 3-Dehydro-L-gulonate + NAD+  (cytosol)
   Genes: yiaK

105. 3-keto-L-gulonate kinase, EC 2.7.1.53
   3-Dehydro-L-gulonate + ATP => 3-keto-L-gulonate-6-phosphate + ADP + H+  (cytosol)
   Genes: lyxK

106. 3-keto-L-gulonate 6-phosphate decarboxylase, EC 4.1.1.85
   3-keto-L-gulonate-6-phosphate + H+ => CO2 + L-Xylulose 5-phosphate  (cytosol)
   Genes: sgbH

107. L-xylulose 5-phosphate 3-epimerase, EC 5.-.-.-, 5.1.3.22
   L-Xylulose 5-phosphate => L-Ribulose 5-phosphate  (cytosol)
   Genes: sgbU

108. 2,5-diketo-D-gluconate reductase
   2,5-diketo-D-gluconate + H+ + NADPH => 2-Dehydro-L-gulonate + NADP+  (cytosol)
   Genes: dkgB

109. 2-dehydro-L-gulonate reductase (NADH)
   2-Dehydro-L-gulonate + H+ + NADH => L-Idonate + NAD+  (cytosol)
   Genes: ghrB

110. 2-dehydro-L-gulonate reductase (NADPH)
   2-Dehydro-L-gulonate + H+ + NADPH => L-Idonate + NADP+  (cytosol)
   Genes: ghrB

111. 2-Dehydro-L-gulonate reductase to gluconate (NADH)
   2-Dehydro-L-gulonate + H+ + NADH => D-Gluconate + NAD+  (cytosol)
   Genes: ghrB

112. 2-Dehydro-L-gulonate reductase to gluconate (NADPH)
   2-Dehydro-L-gulonate + H+ + NADPH => D-Gluconate + NADP+  (cytosol)
   Genes: ghrB

113. L-arabinose isomerase, EC 5.3.1.4, 5.3.1.5
   L-Arabinose <=> L-Ribulose  (cytosol)
   Genes: araA

114. L-ribulokinase (L-ribulose), EC 2.7.1.16
   ATP + L-Ribulose => ADP + H+ + L-Ribulose 5-phosphate  (cytosol)
   Genes: araB

115. A-galactosidase (melibiose), EC 3.2.1.22
   H2O + Melibiose => D-Galactose + D-Glucose  (cytosol)
   Genes: melA

116. L-fucose isomerase, EC 5.3.1.3
   L-Fucose <=> L-fuculose  (cytosol)
   Genes: fucI

117. L-fuculokinase, EC 2.7.1.51
   ATP + L-fuculose => ADP + L-Fuculose 1-phosphate + H+  (cytosol)
   Genes: fucK

118. 3-(3-hydroxy-phenyl)propionate hydroxylase, EC 1.14.13.127
   3-(3-hydroxy-phenyl)propionate + H+ + NADH + O2 => 3-(2,3-Dihydroxyphenyl)propanoate + H2O + NAD+  (cytosol)
   Genes: mhpA

119. 2,3-dihydroxypheylpropionate 1,2-dioxygenase, EC 1.13.11.16
   3-(2,3-Dihydroxyphenyl)propanoate + O2 => H+ + 2-Hydroxy-6-oxonona-2,4-diene-1,9-dioate  (cytosol)
   Genes: mhpB

120. 2-hydroxy-6-ketonona-2,4-dienedioic acid hydrolase, EC 3.7.1.14
   H2O + 2-Hydroxy-6-oxonona-2,4-diene-1,9-dioate => H+ + 2-Oxopent-4-enoate + Succinate  (cytosol)
   Genes: mhpC

121. L-ascorbate 6-phosphate lactonase, EC 3.1.1.-
   L-ascorbate-6-phosphate + H2O => 3-keto-L-gulonate-6-phosphate + H+  (cytosol)
   Genes: ulaG

122. 2-O-alpha-mannosyl-6-phosphate-D-glycerate hydrolase, EC 3.2.1.170
   H2O + 2(alpha-D-Mannosyl-6-phosphate)-D-glycerate => (R)-Glycerate + D-Mannose 6-phosphate  (cytosol)
   Genes: mngB

123. Tartronate semialdehyde reductase, EC 1.1.1.60
   2-Hydroxy-3-oxopropanoate + H+ + NADH <=> (R)-Glycerate + NAD+  (cytosol)
   Genes: garR

124. Ureidoglycolate dehydrogenase, EC 1.1.1.154, 1.1.1.350
   NAD+ + (-)-Ureidoglycolate => H+ + NADH + Oxalureate  (cytosol)
   Genes: allD

125. N-acetylmuramate 6-phosphate hydrolase, EC 4.2.1.126
   N-acetylmuramate 6-phosphate + H2O => N-Acetyl-D-glucosamine 6-phosphate + D-Lactate  (cytosol)
   Genes: murQ

126. N-acetylglucosamine-6-phosphate deacetylase, EC 3.5.1.25
   N-Acetyl-D-glucosamine 6-phosphate + H2O => Acetate + D-Glucosamine 6-phosphate  (cytosol)
   Genes: nagA

127. Glucosamine-6-phosphate deaminase, EC 3.5.99.6
   D-Glucosamine 6-phosphate + H2O => D-Fructose 6-phosphate + Ammonium  (cytosol)
   Genes: nagB

128. N-acetylmannosamine 6-phosphate epimerase, EC 5.1.3.9
   N-Acetyl-D-mannosamine 6-phosphate <=> N-Acetyl-D-glucosamine 6-phosphate  (cytosol)
   Genes: nanE

129. Cytidine hydrolase, EC 3.2.2.3, 3.2.2.8
   Cytidine + H2O => Cytosine + D-Ribose  (cytosol)
   Genes: rihC

130. Taurine dioxygenase, EC 1.14.11.17
   2-Oxoglutarate + O2 + Taurine => Aminoacetaldehyde + CO2 + H+ + Sulfite + Succinate  (cytosol)
   Genes: tauD

131. Phosphopentomutase 2 (deoxyribose), EC 5.4.2.7
   2-Deoxy-D-ribose 1-phosphate <=> 2-Deoxy-D-ribose 5-phosphate  (cytosol)
   Genes: deoB

132. Deoxyribose-phosphate aldolase, EC 4.1.2.4
   2-Deoxy-D-ribose 5-phosphate => Acetaldehyde + Glyceraldehyde 3-phosphate  (cytosol)
   Genes: deoC

133. N-Acetylneuraminate lyase, EC 4.1.3.3
   N-Acetylneuraminate => N-Acetyl-D-mannosamine + Pyruvate  (cytosol)
   Genes: nanA

134. N-acetyl-D-mannosamine kinase, EC 2.7.1.60
   N-Acetyl-D-mannosamine + ATP => N-Acetyl-D-mannosamine 6-phosphate + ADP + H+  (cytosol)
   Genes: nanK

135. Glucarate dehydratase, EC 4.2.1.40
   D-Glucarate => 5-Dehydro-4-deoxy-D-glucarate + H2O  (cytosol)
   Genes: gudD

136. 5-dehydro-4-deoxyglucarate aldolase, EC 4.1.2.20
   5-Dehydro-4-deoxy-D-glucarate => 2-Hydroxy-3-oxopropanoate + Pyruvate  (cytosol)
   Genes: garL

137. Hydroxypyruvate isomerase, EC 5.3.1.22
   Hydroxypyruvate <=> 2-Hydroxy-3-oxopropanoate  (cytosol)
   Genes: hyi

138. Phenylpropanoate Dioxygenase, EC 1.14.12.19
   H+ + NADH + O2 + Phenylpropanoate => Cis-3-(3-carboxyethyl)-3,5-cyclohexadiene-1,2-diol + NAD+  (cytosol)
   Genes: hcaD and hcaE and hcaC and hcaF

139. 2,3-dihydroxyphenylpropionate dehydrogenase, EC 1.3.1.87
   Cis-3-(3-carboxyethyl)-3,5-cyclohexadiene-1,2-diol + NAD+ => 3-(2,3-Dihydroxyphenyl)propanoate + H+ + NADH  (cytosol)
   Genes: hcaB

140. Arbutin 6-phosphate glucohydrolase, EC 3.2.1.86
   Arbutin 6-phosphate + H2O => D-Glucose 6-phosphate + Hydroquinone  (cytosol)
   Genes: ascB

141. 3-hydroxycinnamate hydroxylase, EC 1.14.13.127
   3-hydroxycinnamic acid + H+ + NADH + O2 => 2,3-dihydroxicinnamic acid + H2O + NAD+  (cytosol)
   Genes: mhpA

142. Phytase (periplasm)
   6 H2O + Myo-Inositol hexakisphosphate => Myo-Inositol + 6 Phosphate  (periplasm)
   Genes: appA

143. Alpha,alpha-trehalase (periplasm), EC 3.2.1.28
   H2O + Trehalose => 2 D-Glucose  (periplasm)
   Genes: treA

144. Malate decarboxylating oxidoreductase (decarboxylating), EC 1.1.1.83
   D-Malate + NAD+ => CO2 + NADH + Pyruvate  (cytosol)
   Genes: dmlA

145. Lyxose isomerase, EC 5.3.1.-
   L-Lyxose => L-Xylulose  (cytosol)
   Genes: rhaA

146. L-xylulokinase, EC 2.7.1.53
   ATP + L-Xylulose => ADP + H+ + L-Xylulose 5-phosphate  (cytosol)
   Genes: lyxK

147. Aldose-1-epimerase, EC 5.1.3.3
   Beta D-Galactose => D-Galactose  (periplasm)
   Genes: galM

148. UDPgalactose pyrophosphohydrolase, EC 3.6.1.45
   H2O + UDPgalactose => Alpha-D-Galactose 1-phosphate + 2 H+ + UMP  (periplasm)
   Genes: ushA

149. D-galactose 1-phosphatase, EC 3.1.3.94
   Alpha-D-Galactose 1-phosphate + H2O => D-Galactose + Phosphate  (periplasm)
   Genes: agp

150. UDP-N-acetyl-D-glucosamine pyrophosphohydrolase (periplasm), EC 3.6.1.45
   H2O + UDP-N-acetyl-D-glucosamine => N-Acetyl-D-glucosamine 1-phosphate + 2 H+ + UMP  (periplasm)
   Genes: ushA

151. N-acetyl-D-glucosamine 1-phosphatase (periplasm), EC 3.1.3.10
   N-Acetyl-D-glucosamine 1-phosphate + H2O => N-Acetyl-D-glucosamine + Phosphate  (periplasm)

152. UDP-N-acetyl-D-galactosamine pyrophosphohydrolase (periplasm), EC 3.6.1.45
   H2O + UDP-N-acetyl-D-galactosamine => N-Acetyl-D-galactosamine 1-phosphate + 2 H+ + UMP  (periplasm)
   Genes: ushA

153. N-acetyl-D-galactosamine 1-phosphatase (periplasm), EC 3.1.3.10
   N-Acetyl-D-galactosamine 1-phosphate + H2O => N-Acetyl-D-galactosamine + Phosphate  (periplasm)

154. UDP-D-glucuronate pyrophosphohydrolase (periplasm)
   H2O + UDP-D-glucuronate => D-Glucuronate 1-phosphate + 2 H+ + UMP  (periplasm)
   Genes: ushA

155. Glucuronate 1-phosphate phosphatase (periplasm)
   D-Glucuronate 1-phosphate + H2O => D-Glucuronate + Phosphate  (periplasm)

156. 2,3-diaminopropionate amonnia lyase, EC 4.3.1.15
   2,3-diaminopropionate + H2O => 2 Ammonium + Pyruvate  (cytosol)
   Genes: ygeX

157. B-galactosidase, EC 3.2.1.23, 3.2.1.108
   H2O + Lactose => D-Galactose + D-Glucose  (periplasm)
   Genes: bglX

158. L-fucose isomerase, EC 5.3.1.3
   D Arabinose <=> D-Ribulose  (cytosol)
   Genes: fucI

159. Ribose 5-phosphate phosphatase
   H2O + Alpha-D-Ribose 5-phosphate => Phosphate + D-Ribose  (periplasm)
   Genes: phoA

160. Ribose 1-phosphokinase
   ATP + Alpha-D-Ribose 1-phosphate => ADP + H+ + D-Ribose 1,5-bisphosphate  (cytosol)

161. Ribose-1,5-bisphosphokinase, EC 2.7.4.23
   ATP + D-Ribose 1,5-bisphosphate => ADP + 5-Phospho-alpha-D-ribose 1-diphosphate  (cytosol)
   Genes: phnN

162. Alpha-amylase
   1,4-alpha-D-glucan => Maltohexaose  (cytosol)
   Genes: amyA

163. Alpha-amylase (periplasm)
   1,4-alpha-D-glucan => Maltohexaose  (periplasm)
   Genes: malS

164. Uridine hydrolase, EC 3.2.2.3
   H2O + Uridine => D-Ribose + Uracil  (cytosol)
   Genes: rihC

165. Allose kinase, EC 2.7.1.55
   D-Allose + ATP => ADP + D-Allose 6-phosphate + H+  (cytosol)
   Genes: alsK

166. Allose 6-phosphate isomerase, EC 5.3.1.6
   D-Allose 6-phosphate <=> Allulose 6-phosphate  (cytosol)
   Genes: rpiB

167. Propane-1,2-diol:NADP+ 1-oxidoreductase, EC 1.1.1
   H+ + D-Lactaldehyde + NADPH => (R)-Propane-1,2-diol + NADP+  (cytosol)
   Genes: yahK

168. Galactarate dehydratase, EC 4.2.1.42
   D-Galactarate => 5-Dehydro-4-deoxy-D-glucarate + H2O  (cytosol)
   Genes: garD

169. 2,5-diketo-D-gluconate reductase (NADH)
   2,5-diketo-D-gluconate + H+ + NADH => 5-Dehydro-D-gluconate + NAD+  (cytosol)
   Genes: ghrB

170. Glycerol 2-phosphate phosphatase (periplasmic), EC 3.1.3.19
   Glycerol 2-phosphate + H2O => Glycerol + Phosphate  (periplasm)
   Genes: phoA

171. UDPglucose pyrophosphohydrolase, EC 3.6.1.8, 3.6.1.45, 3.6.1.9
   H2O + UDPglucose => D-Glucose 1-phosphate + 2 H+ + UMP  (periplasm)
   Genes: ushA

172. Aldehyde dehydrogenase (propanal, NADP)
   H2O + NADP+ + Propanal => 2 H+ + NADPH + Propionate (n-C3:0)  (cytosol)
   Genes: yqhD

173. Galactonate dehydratase, EC 4.2.1.140, 4.2.1.6
   D-Galactonate => 2-Dehydro-3-deoxy-D-galactonate + H2O  (cytosol)
   Genes: dgoD

174. 2-dehydro-3-deoxygalactonokinase, EC 2.7.1.58, 2.7.1.178
   2-Dehydro-3-deoxy-D-galactonate + ATP => 2-Dehydro-3-deoxy-D-galactonate 6-phosphate + ADP + H+  (cytosol)
   Genes: dgoK

175. 2 deoxyglucose 6 phosphatase, EC 3.1.3.68
   2 Deoxy D glucose 6 phosphate + H2O => 2 Deoxy D glucose + Phosphate  (cytosol)
   Genes: cof

176. 2-Oxobutanoate formate lyase, EC 2.3.1.54
   2-Oxobutanoate + CoA => Formate + Propanoyl-CoA  (cytosol)
   Genes: pflA and tdcE

177. Formyl-CoA Transferase, EC 2.8.3.16
   Formyl-CoA(4-) + Oxalate <=> Formate + Oxalyl-CoA  (cytosol)
   Genes: frc

178. Oxalyl-CoA decarboxylase, EC 4.1.1.8
   H+ + Oxalyl-CoA => CO2 + Formyl-CoA(4-)  (cytosol)
   Genes: oxc

179. 6-phospho-beta-glucosidase
   6-Phospho-beta-D-glucosyl-(1,4)-D-glucose + H2O => D-Glucose 6-phosphate + D-Glucose  (cytosol)
   Genes: bglB

180. D(-)-tartrate dehydratase, EC 4.2.1.81
   D-tartrate => H2O + Oxaloacetate  (cytosol)
   Genes: fumB

181. Fructoselysine 3-epimerase
   Psicoselysine <=> Fructoselysine  (cytosol)
   Genes: frlC

182. Fructoselysine Kinase
   ATP + Fructoselysine => ADP + Fructoselysine Phosphate + H+  (cytosol)
   Genes: frlD

183. L-galactonate oxidoreductase, EC 1.1.1.
   L-Galactonate + NAD+ => H+ + NADH + D-Tagaturonate  (cytosol)
   Genes: lgoD

184. 3,5-cyclic-nucleotide phosphodiesterase
   Cyclic diguanosine monophosphate + H2O => 5-Phosphoguanylyl(3->5)guanosine + H+  (cytosol)
   Genes: pdeL

185. Aldehyde dehydrogenase (phenylacetaldehyde, NAD), EC 1.2.1.5, 1.2.1.39
   H2O + NAD+ + Phenylacetaldehyde <=> 2 H+ + NADH + Phenylacetic acid  (cytosol)
   Genes: feaB

186. Phenylacetate-CoA ligase, EC 6.2.1.30
   ATP + CoA + Phenylacetic acid => AMP + Phenylacetyl-CoA + Diphosphate  (cytosol)
   Genes: paaK

187. Phenylacetyl-CoA thioesterase
   H2O + Phenylacetyl-CoA => CoA + H+ + Phenylacetic acid  (cytosol)
   Genes: paaI

188. Ring 1,2-phenylacetyl-CoA epoxidase (NADPH)
   H+ + NADPH + O2 + Phenylacetyl-CoA => H2O + NADP+ + Ring 1,2-epoxyphenylacetyl-CoA  (cytosol)
   Genes: paaD and paaA and paaE and paaB and paaC

189. Ring 1,2-epoxyphenylacetyl-CoA isomerase (oxepin-CoA forming)
   Ring 1,2-epoxyphenylacetyl-CoA <=> 2-oxepin-2(3H)-ylideneacetyl-CoA  (cytosol)
   Genes: paaG

190. Oxepin-CoA hydrolase/ 3-oxo-5,6-dehydrosuberyl-CoA semialdehyde dehydrogenase (NADP+)
   2-oxepin-2(3H)-ylideneacetyl-CoA + 2 H2O + NADP+ => 3-oxo-5,6-dehydrosuberyl-CoA + 2 H+ + NADPH  (cytosol)
   Genes: paaZ

191. 3-oxo-5,6-dehydrosuberyl-CoA thiolase, EC 2.3.1.223
   3-oxo-5,6-dehydrosuberyl-CoA + CoA => 2,3-dehydroadipyl-CoA + Acetyl-CoA  (cytosol)
   Genes: paaJ and paaG

192. 2,3-dehydroadipyl-CoA hydratase, EC 4.2.1.17
   2,3-dehydroadipyl-CoA + H2O <=> (3S)-3-Hydroxyadipyl-CoA  (cytosol)
   Genes: paaF

193. 3-hydroxyadipyl-CoA dehydrogenase (NAD+), EC 1.1.1.35, 1.1.1.157
   (3S)-3-Hydroxyadipyl-CoA + NAD+ <=> H+ + NADH + 3-Oxoadipyl-CoA  (cytosol)
   Genes: paaH

194. Acetyl-CoA:acetoacetyl-CoA transferase, EC 2.8.3.9, 2.8.3.8
   Acetoacetate + Acetyl-CoA => Acetoacetyl-CoA + Acetate  (cytosol)
   Genes: ydiF

195. Acetyl-CoA:hexanoate-CoA transferase, EC 2.8.3.8
   Acetyl-CoA + Hexanoate (n-C6:0) => Acetate + Hexanoyl-CoA (n-C6:0CoA)  (cytosol)
   Genes: atoA and atoD

196. D-xylonate dehydratase
   D-Xylonate <=> 2-dehydro-3-deoxy-D-arabinonate + H2O  (cytosol)
   Genes: yjhG

197. 1-O-Methyl-Beta-D-glucuronidase
   H2O + 1-O-methyl-Beta-D-glucuronate => D-Glucuronate + Methanol  (cytosol)
   Genes: uidA

198. Myo-Inositol:oxygen oxidoreductase, EC 1.13.99.1
   Myo-Inositol + O2 <=> D-Glucuronate + H2O + H+  (cytosol)
   Genes: yhiJ

199. 1,3-propanediol dehydrogenase
   3-Hydroxypropanal + H+ + NADPH <=> 1,3-Propanediol + NADP+  (cytosol)
   Genes: yqhD

200. Glycerol-2-phosphate phosphatase, EC 3.1.3.19
   Glycerol 2-phosphate + H2O => Glycerol + Phosphate  (cytosol)
   Genes: suhB

201. 2-hydroxyethyldisulfide reductase
   2-hydroxyethyldisulfide + 2 Reduced glutathione => Oxidized glutathione + 2 Mercaptoethanol  (cytosol)
   Genes: yfcG

202. 7-?-hydroxysteroid dehydrogenase
   Cholate c + NAD+ => 3?,12?-dihydroxy-7-oxo-5?-cholan-24-oate + H+ + NADH  (cytosol)
   Genes: hdhA

203. Phenylhydantoinase
   Phenylhydantoin + H2O => Phenylureidoacetic acid  (cytosol)
   Genes: hyuA

204. Dihydropteridine reductase, EC 1.5.1.34
   6,7-Dihydropteridine + 3 H+ + NADPH => NADP+ + 5,6,7,8-tetrahydropteridine  (cytosol)
   Genes: nfsB

205. Dihydropteridine reductase (NADH), EC 1.5.1.34
   6,7-Dihydropteridine + 3 H+ + NADH => NAD+ + 5,6,7,8-tetrahydropteridine  (cytosol)
   Genes: nfsB

206. Hydroxyphenylacetyl-CoA thioesterase
   3,4-dihydroxyphenylacetyl-CoA + H2O => 3-4-Dihydroxyphenylacetate + CoA + H+  (cytosol)
   Genes: paaI

207. Chito-oligosaccharide mono-deacetylase
   Diacetylchitobiose-6-phosphate + H2O => Acetate + N-monoacetylchitobiose 6'-phosphate  (cytosol)
   Genes: chbG

208. Monoacetylchitobiose-6-phosphate hydrolase
   H2O + N-monoacetylchitobiose 6'-phosphate => N-Acetyl-D-glucosamine 6-phosphate + D-Glucosamine  (cytosol)
   Genes: chbF

209. NADPH-dependent curcumin reductase
   Curcumin + H+ + NADPH => Dihydrocurcumin + NADP+  (cytosol)
   Genes: curA

210. NADPH-dependent dihydrocurcumin reductase
   Dihydrocurcumin + H+ + NADPH => NADP+ + Tetrahydrocurcumin  (cytosol)
   Genes: curA

211. Erythrose-4-phosphate phosphatase
   D-Erythrose 4-phosphate + H2O => D-erythrose + Phosphate  (cytosol)
   Genes: hxpB

212. Ribulose-5-Phosphate Phosphatase
   H2O + D-Ribulose 5-phosphate => Phosphate + D-Ribulose  (cytosol)
   Genes: hxpA

213. 3-phosphohydroxypyruvate phosphatase
   3-Phosphohydroxypyruvate + H2O => Hydroxypyruvate + Phosphate  (cytosol)
   Genes: nudL

214. Hydroxypyruvate reductase (NADPH), EC 1.1.1.79, 1.1.1.81
   H+ + Hydroxypyruvate + NADPH => (R)-Glycerate + NADP+  (cytosol)
   Genes: ghrB

215. Hydroxypyruvate reductase (NADH), EC 1.1.1.26, 1.1.1.29, 1.1.1.81
   H+ + Hydroxypyruvate + NADH => (R)-Glycerate + NAD+  (cytosol)
   Genes: ghrB

216. L-rhamnonate dehydratase
   L-rhamnonate <=> H2O + 2-dehydro-3-deoxy-L-rhamnonate  (cytosol)
   Genes: rhmD

217. Sulfoquinovosidase
   H2O + 1-(?-D-sulfoquinovosyl)glycerol => Glycerol + Sulphoquinovose  (cytosol)
   Genes: yihQ

218. Sulfoquinovose isomerase
   Sulphoquinovose => 6-deoxy-6-sulphofructose  (cytosol)
   Genes: yihS

219. 6-deoxy-6-sulfofructose kinase
   ATP + 6-deoxy-6-sulphofructose => ADP + H+ + 6-deoxy-6-sulphofructose 1-phosphate  (cytosol)
   Genes: yihV

220. 6-deoxy-6-sulfofructose-1-phosphate aldolase
   6-deoxy-6-sulphofructose 1-phosphate => Dihydroxyacetone phosphate + Sulpholactaldehyde  (cytosol)
   Genes: yihT

221. 3-sulfolactaldehyde reductase
   H+ + NADH + Sulpholactaldehyde => 2,3-Dihydroxypropane-1-sulfonate + NAD+  (cytosol)
   Genes: yihU

222. ?-D-ribose 1-methylphosphonate 5-triphosphate synthase
   ATP + Methylphosphonic acid => Adenine + ?-D-ribose-1-methylphosphonate-5-triphosphate  (cytosol)
   Genes: phnL and phnH and phnI and phnG

223. RPnTP hydrolase
   H2O + ?-D-ribose-1-methylphosphonate-5-triphosphate => H+ + Diphosphate + ?-D-ribose-1-methylphosphonate 5-phosphate  (cytosol)
   Genes: phnM

224. Carbon-phosphorous lyase
   ?-D-ribose-1-methylphosphonate 5-phosphate => Methane + 5-phospho-?-D-ribose 1,2-cyclic phosphate  (cytosol)
   Genes: phnJ

225. 5-phospho-?-D-ribosyl 1,2-cyclic phosphate phosphodiesterase
   H2O + 5-phospho-?-D-ribose 1,2-cyclic phosphate => H+ + D-Ribose 1,5-bisphosphate  (cytosol)
   Genes: phnP

226. D-fructose 1-phosphate phosphatase
   D-Fructose 1-phosphate + H2O => D-Fructose + Phosphate  (cytosol)
   Genes: yidA

227. 3-Hydroxypropanal Dehydrogenase
   3-Hydroxypropanal + H2O + NAD+ => 3-Hydroxypropanoate + 2 H+ + NADH  (cytosol)
   Genes: puuC

228. 2-hydroxycyclohepta-1,4,6-triene-1-carboxyl-CoA thioesterase
   2-hydroxycyclohepta-1,4,6-triene-1-carboxyl-CoA + H2O => 2-hydroxycyclohepta-1,4,6-triene-1-carboxylate + CoA  (cytosol)
   Genes: paaY

229. Gamma-glutamyl-gamma-aminobutyric acid hydrolase, EC 3.5.1.94
   Gamma-glutamyl-gamma aminobutyric acid + H2O => 4-Aminobutanoate + L-Glutamate  (cytosol)
   Genes: puuD

230. Gamma glutamyl putrescine synthase, EC 6.3.1.11
   ATP + L-Glutamate + Putrescine => ADP + Gamma-glutamyl-putrescine + H+ + Phosphate  (cytosol)
   Genes: puuA

231. Gamma glutamyl putrescine oxidase
   Gamma-glutamyl-putrescine + H2O + O2 => Gamma-glutamyl-gamma-butyraldehyde + Hydrogen peroxide + Ammonium  (cytosol)
   Genes: puuB

232. Gamma-glutamyl-gamma aminobutyric acid dehydrogenase, EC 1.2.1.-
   Gamma-glutamyl-gamma-butyraldehyde + H2O + NADP+ <=> Gamma-glutamyl-gamma aminobutyric acid + 2 H+ + NADPH  (cytosol)
   Genes: puuC

Subsystem: Alternate Carbon Metabolism